One subsystem of B_producta (DriesClose/Validation-PaRMMoSaHN), a genome-scale metabolic model of an organism or community that the file does not name: 6 reactions and 14 genes.

1. ATP:2-dehydro-3-deoxy-D-gluconate 6-phosphotransferase, EC 2.7.1.178, 2.7.1.45
   ATP + 2-keto-3-deoxygluconate -> H+ + ADP + 2-Keto-3-deoxy-6-phosphogluconate  (cytosol)
   Genes: OCPOBL_02250 or OCPOBL_02255

2. 2-dehydro-3-deoxy-D-gluconate-6-phosphate D-glyceraldehyde-3-phosphate-lyase, EC 4.1.2.55, 4.1.2.14
   2-Keto-3-deoxy-6-phosphogluconate <-> Pyruvate + Glyceraldehyde3-phosphate  (cytosol)
   Genes: OCPOBL_02245

3. 2-dehydro-3-deoxy-D-galactonate-6-phosphate D-glyceraldehyde-3-phosphate-lyase (pyruvate-forming), EC 4.1.2.55, 4.1.2.14
   2-Dehydro-3-deoxy-D-galactonate 6-phosphate <-> Pyruvate + Glyceraldehyde3-phosphate  (cytosol)
   Genes: OCPOBL_02245

4. D-4-Hydroxy-2-oxoglutarate glyoxylate-lyase, EC 4.1.1.112, 4.1.1.3, 7.2.4.2
   (2R)-2-hydroxy-4-oxopentanedioate <-> Pyruvate + Glyoxalate  (cytosol)
   Genes: (OCPOBL_02505 or OCPOBL_06165 or OCPOBL_20970) and OCPOBL_06160

5. 2-Dehydro-3-deoxy-D-gluconate:NAD+ 5-oxidoreductase, EC 1.1.1.125
   NAD + 2-keto-3-deoxygluconate <-> H+ + NADH + 2,5-Diketo-3-deoxy-D-gluconate  (cytosol)
   Genes: OCPOBL_03255 or OCPOBL_03325 or OCPOBL_15240 or OCPOBL_18310 or OCPOBL_19790 or OCPOBL_27160 or OCPOBL_27470

6. ATP:2-dehydro-3-deoxy-D-gluconate 6-phosphotransferase, EC 2.7.1.178, 2.7.1.45
   ATP + 2-keto-3-deoxygluconate -> H+ + ADP + 2-Dehydro-3-deoxy-D-galactonate 6-phosphate  (cytosol)
   Genes: OCPOBL_02250 or OCPOBL_02255

Subsystem: 3,6-anhydro-alpha-L-galactopyranose degradation